SRR9219825.asm1 (Gibbons-Lab/2021_microbiome_course_data): Lipids
Organism: an organism or community that the file does not name
4 reactions and 2 genes.
The model file names no subsystems; reactions are grouped by the subsystem or pathway that their identifiers have in BiGG, VMH, KEGG or MetaCyc, so a group may be only a fragment of its pathway.

1. Enoyl CoA hydratase  bacterial (ECOAH2c), EC 4.2.1.17
   2-Methylprop-2-enoyl-CoA + H2O + H+ ⇌ S 3 Hydroxyisobutyryl CoA C25H38N7O18P3S  (cytosol)

2. 3 hydroxyacyl CoA dehydrogenase  acetoacetyl CoA (HACD1_1), EC 1.1.1.35
   Acetoacetyl-CoA + H+ + Nicotinamide adenine dinucleotide - reduced ⇌ S 3 Hydroxybutyryl CoA + Nicotinamide adenine dinucleotide  (cytosol)
   Genes: k141_20_330

3. 3 hydroxyacyl CoA dehydrogenase (HACOADr)
   3-Hydroxy-2-methylpropanoate + Nicotinamide adenine dinucleotide → H+ + S Methylmalonate semialdehyde + Nicotinamide adenine dinucleotide - reduced  (cytosol)
   Genes: k141_20_330

4. B-ketoacyl synthetase (n-C14:0) (KAS2), EC 2.3.1.41
   Acetyl-CoA + 17 H+ + 6 Malonyl CoA + 12 Nicotinamide adenine dinucleotide phosphate - reduced → 6 CO2 + 7 Coenzyme A + 5 H2O + 12 Nicotinamide adenine dinucleotide phosphate + Tetradecanoate (n-C14:0)  (cytosol)
   Genes: k141_20_252

Genes: k141_20_330, k141_20_252